One subsystem of HOP92 (SysBioChalmers/EnzymeConstrained_humanModels), a genome-scale metabolic model of Homo sapiens: 30 reactions and 6 genes.

- acetyl-[ACP] + malonyl-[ACP] → [ACP] + acetoacetyl-[ACP] + CO2 in the cytosol. HMR_2152 (EC 2.3.1.85, 2.3.1.179), encoded by OXSM or FASN. PMID 11750882, 4452359, 6137188, 7567999, 7834997, 8962082.
- acetoacetyl-[ACP] + H+ + NADPH → (R)-3-hydroxybutanoyl-[ACP] + NADP+ in the cytosol. HMR_2153 (EC 2.3.1.85, 2.3.1.86, 1.1.1.100), encoded by FASN. PMID 11750882, 4452359, 6137188, 7567999, 7834997, 8962082.
- (R)-3-hydroxybutanoyl-[ACP] → but-2-enoyl-[ACP] + H2O in the cytosol. HMR_2154 (EC 2.3.1.85, 4.2.1.59), encoded by FASN. PMID 6137188, 8962082.
- but-2-enoyl-[ACP] + H+ + NADPH → butyryl-[ACP] + NADP+ in the cytosol. HMR_2155 (EC 2.1.3.85, 1.3.1.39), encoded by PECR or MECR or FASN.
- butyryl-[ACP] + malonyl-[ACP] → [ACP] + 3-oxohexanoyl-[ACP] + CO2 in the cytosol. HMR_2156 (EC 2.3.1.85, 2.3.1.41, 2.3.1.179), encoded by OXSM or FASN. PMID 11750882, 4452359, 6137188, 7567999, 7834997, 8962082.
- 3-oxohexanoyl-[ACP] + H+ + NADPH → D-3-hydroxyhexanoyl-[ACP] + NADP+ in the cytosol. HMR_2157 (EC 2.3.1.85, 2.3.1.86, 1.1.1.100), encoded by FASN. PMID 11750882, 4452359, 6137188, 7567999, 7834997, 8962082.
- D-3-hydroxyhexanoyl-[ACP] → (2E)-hexenoyl-[ACP] + H2O in the cytosol. HMR_2158 (EC 2.3.1.85, 4.2.1.59), encoded by FASN. PMID 7567999.
- (2E)-hexenoyl-[ACP] + H+ + NADPH → hexanoyl-[ACP] + NADP+ in the cytosol. HMR_2159 (EC 2.3.1.85, 1.3.1.39), encoded by FASN. PMID 7567999.
- hexanoyl-[ACP] + malonyl-[ACP] → [ACP] + 3-oxooctanoyl-[ACP] + CO2 in the cytosol. HMR_2160 (EC 2.3.1.85, 2.3.1.41, 2.3.1.179), encoded by OXSM or FASN. PMID 11750882, 4452359, 6137188, 7567999, 7834997, 8962082.
- 3-oxooctanoyl-[ACP] + H+ + NADPH → (R)-3-hydroxyoctanoyl-[ACP] + NADP+ in the cytosol. HMR_2161 (EC 2.3.1.85, 2.3.1.86, 1.1.1.100), encoded by FASN. PMID 11750882, 4452359, 6137188, 7567999, 7834997, 8962082.
- (R)-3-hydroxyoctanoyl-[ACP] → (2E)-octenoyl-[ACP] + H2O in the cytosol. HMR_2162 (EC 2.3.1.85, 4.2.1.59), encoded by FASN. PMID 7567999.
- (2E)-octenoyl-[ACP] + H+ + NADPH → NADP+ + octanoyl-[ACP] in the cytosol. HMR_2163 (EC 2.3.1.85, 1.3.1.39), encoded by FASN. PMID 7567999.
- malonyl-[ACP] + octanoyl-[ACP] → [ACP] + 3-oxodecanoyl-[ACP] + CO2 in the cytosol. HMR_2164 (EC 2.3.1.85, 2.3.1.41, 2.3.1.179), encoded by OXSM or FASN. PMID 11750882, 4452359, 6137188, 7567999, 7834997, 8962082.
- 3-oxodecanoyl-[ACP] + H+ + NADPH → (R)-3-hydroxydecanoyl-[ACP] + NADP+ in the cytosol. HMR_2165 (EC 2.3.1.85, 2.3.1.86, 1.1.1.100), encoded by FASN. PMID 11750882, 4452359, 6137188, 7567999, 7834997, 8962082.
- (R)-3-hydroxydecanoyl-[ACP] → (2E)-decenoyl-[ACP] + H2O in the cytosol. HMR_2166 (EC 2.3.1.85, 4.2.1.59), encoded by FASN. PMID 7567999.
- (2E)-decenoyl-[ACP] + H+ + NADPH → decanoyl-[ACP] + NADP+ in the cytosol. HMR_2167 (EC 2.3.1.85, 1.3.1.39), encoded by FASN. PMID 7567999.
- decanoyl-[ACP] + malonyl-[ACP] → [ACP] + 3-oxododecanoyl-[ACP] + CO2 in the cytosol. HMR_2168 (EC 2.3.1.85, 2.3.1.41, 2.3.1.179), encoded by OXSM or FASN. PMID 11750882, 4452359, 6137188, 7567999, 7834997, 8962082.
- 3-oxododecanoyl-[ACP] + H+ + NADPH → D-3-hydroxydodecanoyl-[ACP] + NADP+ in the cytosol. HMR_2169 (EC 2.3.1.85, 2.3.1.86, 1.1.1.100), encoded by FASN. PMID 11750882, 4452359, 6137188, 7567999, 7834997, 8962082.
- D-3-hydroxydodecanoyl-[ACP] → (2E)-dodecenoyl-[ACP] + H2O in the cytosol. HMR_2170 (EC 2.3.1.85, 4.2.1.59), encoded by FASN. PMID 7567999.
- (2E)-dodecenoyl-[ACP] + H+ + NADPH → dodecanoyl-[ACP] + NADP+ in the cytosol. HMR_2171 (EC 2.3.1.85, 1.3.1.39), encoded by FASN. PMID 7567999.
- dodecanoyl-[ACP] + malonyl-[ACP] → [ACP] + 3-oxotetradecanoyl-[ACP] + CO2 in the cytosol. HMR_2173 (EC 2.3.1.85, 2.3.1.41, 2.3.1.179), encoded by OXSM or FASN. PMID 11750882, 4452359, 6137188, 7567999, 7834997, 8962082.
- 3-oxotetradecanoyl-[ACP] + H+ + NADPH → HMA + NADP+ in the cytosol. HMR_2174 (EC 2.3.1.85, 2.3.1.86, 1.1.1.100), encoded by FASN. PMID 11750882, 4452359, 6137188, 7567999, 7834997, 8962082.
- HMA → (2E)-tetradecenoyl-[ACP] + H2O in the cytosol. HMR_2175 (EC 2.3.1.85, 4.2.1.59), encoded by FASN. PMID 7567999.
- (2E)-tetradecenoyl-[ACP] + H+ + NADPH → NADP+ + tetradecanoyl-[ACP] in the cytosol. HMR_2176 (EC 2.3.1.85, 1.3.1.39), encoded by FASN. PMID 7567999.
- malonyl-[ACP] + tetradecanoyl-[ACP] → [ACP] + 3-oxohexadecanoyl-[ACP] + CO2 in the cytosol. HMR_2178 (EC 2.3.1.85, 2.3.1.41, 2.3.1.179), encoded by OXSM or FASN. PMID 11750882, 4452359, 6137188, 7567999, 7834997, 8962082.
- 3-oxohexadecanoyl-[ACP] + H+ + NADPH → (R)-3-hydroxypalmitoyl-[ACP] + NADP+ in the cytosol. HMR_2179 (EC 2.3.1.85, 2.3.1.86, 1.1.1.100), encoded by FASN. PMID 11750882, 4452359, 6137188, 7567999, 7834997, 8962082.
- (R)-3-hydroxypalmitoyl-[ACP] → (2E)-hexadecenoyl-[ACP] + H2O in the cytosol. HMR_2180 (EC 2.3.1.85, 4.2.1.59), encoded by FASN. PMID 7567999.
- (2E)-hexadecenoyl-[ACP] + H+ + NADPH → hexadecanoyl-[ACP] + NADP+ in the cytosol. HMR_2181 (EC 2.3.1.85, 1.3.1.39), encoded by FASN. PMID 7567999.
- acetyl-CoA + ATP + HCO3- → ADP + H+ + malonyl-CoA + Pi in the cytosol. HMR_4156 (EC 6.4.1.2), encoded by ACACB or ACACA. PMID 7732023, 16854592, 18455495, 10677481, 16721829, 17126822, 235695, 24055, 6116153, 6116159, 6116163, 6138355, 9099716.
- acetyl-CoA + ATP + HCO3- → ADP + H+ + malonyl-CoA + Pi in the mitochondria. HMR_4295 (EC 6.4.1.2), encoded by ACACB. PMID 10677481, 16721829, 17126822, 235695, 24055, 6116153, 6116159, 6116163, 6138355, 7732023, 9099716.

Genes: OXSM, FASN, PECR, MECR, ACACB, ACACA

Subsystem: Fatty acid biosynthesis (even-chain)